Biosynthesis of secondary metabolites - Streptococcus constellatus subsp. pharyngis C1050
KEGG pathway scg01110
Organism: Streptococcus constellatus subsp. pharyngis C1050 (Prokaryotes > Bacteria > Bacilli > Streptococcus)
Projected from a reference pathway through KEGG orthologs, so not all of it need apply to this organism.
Class: Pathway map

## Threonine biosynthesis, aspartate => homoserine => threonine (module M00018, complete in this genome)
Step 1: L-Aspartate <=> 4-Phospho-L-aspartate. ATP + L-Aspartate <=> ADP + 4-Phospho-L-aspartate (R00480, EC 2.7.2.4). Catalysed by aspartate kinase: lysC (SCI_0313).
Step 2: 4-Phospho-L-aspartate <=> L-Aspartate 4-semialdehyde. L-Aspartate 4-semialdehyde + Orthophosphate + NADP+ <=> 4-Phospho-L-aspartate + NADPH + H+ (R02291, EC 1.2.1.11). Catalysed by aspartate-semialdehyde dehydrogenase: asd (SCI_0754).
Step 3: L-Aspartate 4-semialdehyde <=> L-Homoserine. L-Homoserine + NAD+ <=> L-Aspartate 4-semialdehyde + NADH + H+ (R01773, EC 1.1.1.3). Catalysed by homoserine dehydrogenase: hom (SCI_0773). Alternatively: L-Homoserine + NADP+ <=> L-Aspartate 4-semialdehyde + NADPH + H+ (R01775, EC 1.1.1.3). Catalysed by homoserine dehydrogenase: hom.
Step 4: L-Homoserine <=> O-Phospho-L-homoserine. ATP + L-Homoserine <=> ADP + O-Phospho-L-homoserine (R01771, EC 2.7.1.39). Catalysed by homoserine kinase: thrB (SCI_0774).
Step 5: O-Phospho-L-homoserine <=> L-Threonine. O-Phospho-L-homoserine + H2O <=> L-Threonine + Orthophosphate (R01466, EC 4.2.3.1). Catalysed by threonine synthase: thrC (SCI_0129).

## dTDP-L-Rha biosynthesis, Glc-1P => dTDP-L-Rha (module M00793, complete in this genome)
Step 1: D-Glucose 1-phosphate <=> dTDP-glucose. dTTP + D-Glucose 1-phosphate <=> Diphosphate + dTDP-glucose (R02328, EC 2.7.7.24). Catalysed by glucose-1-phosphate thymidylyltransferase: rmlA (SCI_1188).
Step 2: dTDP-glucose <=> dTDP-4-oxo-6-deoxy-D-glucose. dTDP-glucose <=> dTDP-4-oxo-6-deoxy-D-glucose + H2O (R06513, EC 4.2.1.46). Catalysed by dTDP-glucose 4,6-dehydratase: cpsN (SCI_1186).
Step 3: dTDP-4-oxo-6-deoxy-D-glucose <=> dTDP-4-dehydro-beta-L-rhamnose (R06514, EC 5.1.3.13). Catalysed by dTDP-4-dehydrorhamnose 3,5-epimerase: cpsM (SCI_1187).
Step 4: dTDP-4-dehydro-beta-L-rhamnose <=> dTDP-L-rhamnose. dTDP-L-rhamnose + NADP+ <=> dTDP-4-dehydro-beta-L-rhamnose + NADPH + H+ (R02777, EC 1.1.1.133). Catalysed by dTDP-4-dehydrorhamnose reductase: rmlD (SCI_1200).

## C10-C20 isoprenoid biosynthesis, bacteria (module M00364, complete in this genome)
Step 1: Dimethylallyl diphosphate + Isopentenyl diphosphate <=> Geranyl diphosphate. Dimethylallyl diphosphate + Isopentenyl diphosphate <=> Diphosphate + Geranyl diphosphate (R01658, EC 2.5.1.1). Catalysed by geranylgeranyl diphosphate synthase, type II: SCI_1459.
Step 2: Geranyl diphosphate + Isopentenyl diphosphate <=> trans,trans-Farnesyl diphosphate. Geranyl diphosphate + Isopentenyl diphosphate <=> Diphosphate + trans,trans-Farnesyl diphosphate (R02003, EC 2.5.1.10). Catalysed by geranylgeranyl diphosphate synthase, type II: SCI_1459.
Step 3: trans,trans-Farnesyl diphosphate + Isopentenyl diphosphate <=> Geranylgeranyl diphosphate. trans,trans-Farnesyl diphosphate + Isopentenyl diphosphate <=> Diphosphate + Geranylgeranyl diphosphate (R02061, EC 2.5.1.29). Catalysed by geranylgeranyl diphosphate synthase, type II: SCI_1459.

## Cysteine biosynthesis, serine => cysteine (module M00021, complete in this genome)
Step 1: L-Serine <=> O-Acetyl-L-serine. L-Serine + Acetyl-CoA <=> O-Acetyl-L-serine + CoA (R00586, EC 2.3.1.30). Catalysed by serine O-acetyltransferase: cysE (SCI_1655).
Step 2: O-Acetyl-L-serine + Hydrogen sulfide <=> L-Cysteine. O-Acetyl-L-serine + Hydrogen sulfide <=> L-Cysteine + Acetate (R00897, EC 2.5.1.47). Catalysed by cysteine synthase: cysK (SCI_0460).

## Shikimate pathway, phosphoenolpyruvate + erythrose-4P => chorismate (module M00022, partly present)
Step 1: Phosphoenolpyruvate + D-Erythrose 4-phosphate <=> 2-Dehydro-3-deoxy-D-arabino-heptonate 7-phosphate. Phosphoenolpyruvate + D-Erythrose 4-phosphate + H2O <=> 2-Dehydro-3-deoxy-D-arabino-heptonate 7-phosphate + Orthophosphate (R01826, EC 2.5.1.54). Catalysed by 3-deoxy-7-phosphoheptulonate synthase: aroG (SCI_1583).
Step 2: 2-Dehydro-3-deoxy-D-arabino-heptonate 7-phosphate <=> 3-Dehydroquinate. 2-Dehydro-3-deoxy-D-arabino-heptonate 7-phosphate <=> 3-Dehydroquinate + Orthophosphate (R03083, EC 4.2.3.4). Catalysed by 3-dehydroquinate synthase: aroB (SCI_1332).
Step 3: 3-Dehydroquinate <=> 3-Dehydroshikimate. 3-Dehydroquinate <=> 3-Dehydroshikimate + H2O (R03084, EC 4.2.1.10). Catalysed by 3-dehydroquinate dehydratase I: aroD (SCI_1334).
Step 4: 3-Dehydroshikimate <=> Shikimate. Reaction R02413. No gene is listed for this step.
Step 5: Shikimate <=> Shikimate 3-phosphate. ATP + Shikimate <=> ADP + Shikimate 3-phosphate (R02412, EC 2.7.1.71). Catalysed by shikimate kinase: aroK (SCI_1325).
Step 6: Shikimate 3-phosphate <=> 5-O-(1-Carboxyvinyl)-3-phosphoshikimate. Phosphoenolpyruvate + Shikimate 3-phosphate <=> Orthophosphate + 5-O-(1-Carboxyvinyl)-3-phosphoshikimate (R03460, EC 2.5.1.19). Catalysed by 3-phosphoshikimate 1-carboxyvinyltransferase: aroA (SCI_1326).
Step 7: 5-O-(1-Carboxyvinyl)-3-phosphoshikimate <=> Chorismate. 5-O-(1-Carboxyvinyl)-3-phosphoshikimate <=> Chorismate + Orthophosphate (R01714, EC 4.2.3.5). Catalysed by chorismate synthase: aroC (SCI_1331).

## C5 isoprenoid biosynthesis, mevalonate pathway (module M00095, partly present)
Step 1: Acetyl-CoA <=> Acetoacetyl-CoA. 2 Acetyl-CoA <=> CoA + Acetoacetyl-CoA (R00238, EC 2.3.1.9). Catalysed by acetyl-CoA C-acetyltransferase: SCI_0956.
Step 2: Acetoacetyl-CoA + Acetyl-CoA <=> (S)-3-Hydroxy-3-methylglutaryl-CoA. (S)-3-Hydroxy-3-methylglutaryl-CoA + CoA <=> Acetyl-CoA + H2O + Acetoacetyl-CoA (R01978, EC 2.3.3.10). Catalysed by hydroxymethylglutaryl-CoA synthase: mvaS (SCI_0247).
Step 3: (S)-3-Hydroxy-3-methylglutaryl-CoA <=> (R)-Mevalonate. Reaction R02082. No gene is listed for this step.
Step 4: (R)-Mevalonate <=> (R)-5-Phosphomevalonate. ATP + (R)-Mevalonate <=> ADP + (R)-5-Phosphomevalonate (R02245, EC 2.7.1.36). Catalysed by mevalonate kinase: mvk (SCI_0242).
Step 5: (R)-5-Phosphomevalonate <=> (R)-5-Diphosphomevalonate. ATP + (R)-5-Phosphomevalonate <=> ADP + (R)-5-Diphosphomevalonate (R03245, EC 2.7.4.2). Catalysed by phosphomevalonate kinase: SCI_0244.
Step 6: (R)-5-Diphosphomevalonate <=> Isopentenyl diphosphate. ATP + (R)-5-Diphosphomevalonate <=> ADP + Orthophosphate + Isopentenyl diphosphate + CO2 (R01121, EC 4.1.1.33). Catalysed by diphosphomevalonate decarboxylase: mvaD (SCI_0243).
Step 7: Isopentenyl diphosphate <=> Dimethylallyl diphosphate (R01123, EC 5.3.3.2). Catalysed by isopentenyl-diphosphate Delta-isomerase: fni (SCI_0245).

## Trehalose biosynthesis, D-glucose-1P => trehalose (module M00565, partly present)
Step 1: D-Glucose 1-phosphate <=> ADP-glucose. ATP + D-Glucose 1-phosphate <=> Diphosphate + ADP-glucose (R00948, EC 2.7.7.27). Catalysed by glucose-1-phosphate adenylyltransferase: glgC (SCI_0658), glgD (SCI_0659).
Step 2: ADP-glucose <=> Amylose. ADP-glucose + Amylose <=> ADP + Amylose (R02421, EC 2.4.1.21). Catalysed by starch synthase: glgA (SCI_0660).
Step 3: Amylose <=> Starch (R02110, EC 2.4.1.18). Catalysed by 1,4-alpha-glucan branching enzyme: glgB (SCI_0657).
Step 4: Starch <=> Maltodextrin. Reaction R11261. No gene is listed for this step.
Step 5: Maltodextrin <=> 1-alpha-D-[(1->4)-alpha-D-Glucosyl](n-1)-alpha-D-glucopyranoside. Reaction R01824. No gene is listed for this step.
Step 6: 1-alpha-D-[(1->4)-alpha-D-Glucosyl](n-1)-alpha-D-glucopyranoside <=> alpha,alpha-Trehalose. Reaction R11256. No gene is listed for this step.

## Ornithine-ammonia cycle (module M00978, partly present)
Step 1: Ammonia <=> L-Glutamine. ATP + L-Glutamate + Ammonia <=> ADP + Orthophosphate + L-Glutamine (R00253, EC 6.3.1.2). Catalysed by glutamine synthetase: glnA (SCI_1734).
Step 2: L-Glutamine <=> Carbamoyl phosphate. 2 ATP + L-Glutamine + HCO3- + H2O <=> 2 ADP + Orthophosphate + L-Glutamate + Carbamoyl phosphate (R00575, EC 6.3.5.5). Catalysed by carbamoyl-phosphate synthase large subunit: carB (SCI_1018); carbamoyl-phosphate synthase small subunit: carA (SCI_1019).
Step 3: Carbamoyl phosphate <=> L-Citrulline. Carbamoyl phosphate + L-Ornithine <=> Orthophosphate + L-Citrulline (R01398, EC 2.1.3.3). Catalysed by ornithine carbamoyltransferase: arcB (SCI_0595).
Step 4: L-Citrulline <=> N-(L-Arginino)succinate. Reaction R01954. No gene is listed for this step.
Step 5: N-(L-Arginino)succinate <=> L-Arginine. Reaction R01086. No gene is listed for this step.
Step 6: L-Arginine <=> CO2 + Ammonia. Reaction R13308. No gene is listed for this step.

## Phenylalanine biosynthesis, chorismate => phenylpyruvate => phenylalanine (module M00024, partly present)
Step 1: Chorismate <=> Prephenate (R01715, EC 5.4.99.5). Catalysed by chorismate mutase: SCI_1050.
Step 2: Prephenate <=> Phenylpyruvate. Prephenate <=> Phenylpyruvate + H2O + CO2 (R01373, EC 4.2.1.51). Catalysed by prephenate dehydratase: pheA (SCI_1324).
Step 3: Phenylpyruvate <=> L-Phenylalanine. Reaction R00694. No gene is listed for this step.

## Further reactions
  (S)-3-Hydroxy-3-methylglutaryl-CoA <=> (R)-Mevalonate. (R)-Mevalonate + CoA + 2 NAD+ <=> (S)-3-Hydroxy-3-methylglutaryl-CoA + 2 NADH + 2 H+ (R02081, EC 1.1.1.88). Catalysed by hydroxymethylglutaryl-CoA reductase: SCI_0246.
  Pyruvate <=> (S)-2-Acetolactate. (S)-2-Acetolactate + CO2 <=> 2 Pyruvate (R00226, EC 2.2.1.6). Catalysed by acetolactate synthase I/II/III large subunit: SCI_0645.
  2-Oxobutanoate <=> (S)-2-Aceto-2-hydroxybutanoate. Pyruvate + 2-Oxobutanoate <=> (S)-2-Aceto-2-hydroxybutanoate + CO2 (R08648, EC 2.2.1.6). Catalysed by acetolactate synthase I/II/III large subunit: SCI_0645.
  L-Histidinol phosphate <=> L-Histidinol. L-Histidinol phosphate + H2O <=> L-Histidinol + Orthophosphate (R03013, EC 3.1.3.15). Catalysed by histidinol-phosphatase (PHP family): SCI_0987.
  2-Phosphoglycolate <=> Glycolate. 2-Phosphoglycolate + H2O <=> Glycolate + Orthophosphate (R01334, EC 3.1.3.18). Catalysed by phosphoglycolate phosphatase: SCI_1917.
  Glycine <=> L-Serine. 5,10-Methylenetetrahydrofolate + Glycine + H2O <=> Tetrahydrofolate + L-Serine (R00945, EC 2.1.2.1). Catalysed by glycine hydroxymethyltransferase: glyA (SCI_0917).
  Glycine <=> Ammonia. Glycine + Tetrahydrofolate + NAD+ <=> 5,10-Methylenetetrahydrofolate + Ammonia + CO2 + NADH + H+ (R01221, EC 1.4.1.27). Catalysed by dihydrolipoyl dehydrogenase: acoL (SCI_0936).
  5-Amino-6-(5'-phospho-D-ribitylamino)uracil <=> 5-Amino-6-(1-D-ribitylamino)uracil. 5-Amino-6-(5'-phospho-D-ribitylamino)uracil + H2O <=> 5-Amino-6-(1-D-ribitylamino)uracil + Orthophosphate (R07280, EC 3.1.3.104). Catalysed by 5-amino-6-(5-phospho-D-ribitylamino)uracil phosphatase: SCI_0334.
  Riboflavin <=> FMN. ATP + Riboflavin <=> ADP + FMN (R00549, EC 2.7.1.26). Catalysed by riboflavin kinase / FMN adenylyltransferase: ribF (SCI_0722).
  FMN <=> FAD. ATP + FMN <=> Diphosphate + FAD (R00161, EC 2.7.7.2). Catalysed by riboflavin kinase / FMN adenylyltransferase: ribF.
  D-Fructose 6-phosphate <=> D-Mannose 6-phosphate. D-Mannose 6-phosphate <=> D-Fructose 6-phosphate (R00772, EC 5.3.1.8). Catalysed by mannose-6-phosphate isomerase: manA (SCI_1586).
  Anthraniloyl-CoA <=> 2-Methylquinolin-4-ol. Anthraniloyl-CoA + 2 Malonyl-CoA <=> 2-Methylquinolin-4-ol + 3 CO2 + 3 CoA (R12049, EC 2.3.1.-). Catalysed by acyl carrier protein: SCI_0045, SCI_0317.
  L-Methionine <=> S-Adenosyl-L-methionine. Orthophosphate + Diphosphate + S-Adenosyl-L-methionine <=> ATP + L-Methionine + H2O (R00177, EC 2.5.1.6). Catalysed by S-adenosylmethionine synthetase: metK (SCI_0867).
  2-Dehydropantoate <=> (R)-Pantoate. (R)-Pantoate + NADP+ <=> 2-Dehydropantoate + NADPH + H+ (R02472, EC 1.1.1.169). Catalysed by 2-dehydropantoate 2-reductase: panE (SCI_0878).
  L-Arogenate <=> L-Phenylalanine. L-Arogenate <=> L-Phenylalanine + H2O + CO2 (R00691, EC 4.2.1.51). Catalysed by prephenate dehydratase: pheA.
  trans,trans-Farnesyl diphosphate <=> di-trans,poly-cis-Undecaprenyl diphosphate. trans,trans-Farnesyl diphosphate + 8 Isopentenyl diphosphate <=> di-trans,poly-cis-Undecaprenyl diphosphate + 8 Diphosphate (R06447, EC 2.5.1.31). Catalysed by undecaprenyl diphosphate synthase: uppS (SCI_1711).
  Acyl-carrier protein + Malonyl-CoA <=> Malonyl-[acyl-carrier protein]. Malonyl-CoA + Acyl-carrier protein <=> CoA + Malonyl-[acyl-carrier protein] (R01626, EC 2.3.1.39). Catalysed by [acyl-carrier-protein] S-malonyltransferase: fabD (SCI_0319).
  Acetyl-CoA <=> Malonyl-CoA. ATP + Acetyl-CoA + HCO3- <=> ADP + Orthophosphate + Malonyl-CoA (R00742, EC 6.4.1.2). Catalysed by acetyl-CoA carboxylase, biotin carboxylase subunit: accC (SCI_0324); acetyl-CoA carboxylase carboxyl transferase subunit alpha: accA (SCI_0326); acetyl-CoA carboxylase carboxyl transferase subunit beta: accD (SCI_0325); acetyl-CoA carboxylase biotin carboxyl carrier protein: accB (SCI_0322).
  Malonyl-CoA <=> Dodecanoyl-[acyl-carrier protein]. Malonyl-CoA + Acetyl-CoA <=> Dodecanoyl-[acyl-carrier protein] (R11671). Catalysed by 3-oxoacyl-[acyl-carrier protein] reductase: fabG (SCI_0320), fabG1 (SCI_0554), SCI_0837; [acyl-carrier-protein] S-malonyltransferase: fabD.
  Oxaloacetate <=> Phosphoenolpyruvate. ATP + Oxaloacetate <=> ADP + Phosphoenolpyruvate + CO2 (R00341, EC 4.1.1.49). Catalysed by phosphoenolpyruvate carboxykinase (ATP): pckA (SCI_0500).
  Phosphoenolpyruvate + Glycerone <=> Pyruvate + Glycerone phosphate (R01012, EC 2.7.1.121). Catalysed by phosphoenolpyruvate---glycerone phosphotransferase subunit DhaK: SCI_0065.
  Pyruvate <=> Phosphoenolpyruvate. ATP + Pyruvate <=> ADP + Phosphoenolpyruvate (R00200, EC 2.7.1.40). Catalysed by pyruvate kinase: pyk (SCI_0715).
  Pyruvate <=> Acetyl-CoA. Pyruvate + CoA + NAD+ <=> Acetyl-CoA + CO2 + NADH + H+ (R00209, EC 1.2.1.104). Catalysed by pyruvate dehydrogenase E1 component subunit alpha: acoA (SCI_0939); pyruvate dehydrogenase E1 component subunit beta: acoB (SCI_0938); dihydrolipoyl dehydrogenase: acoL; pyruvate dehydrogenase E2 component (dihydrolipoyllysine-residue acetyltransferase): acoC (SCI_0937).
  Dimethylallyl diphosphate <=> tRNA containing 6-isopentenyladenosine. Dimethylallyl diphosphate + tRNA adenine <=> Diphosphate + tRNA containing 6-isopentenyladenosine (R01122, EC 2.5.1.75). Catalysed by tRNA dimethylallyltransferase: miaA (SCI_0702).
  (S)-2-Acetolactate <=> (R)-Acetoin. (S)-2-Acetolactate <=> (R)-Acetoin + CO2 (R02948, EC 4.1.1.5). Catalysed by acetolactate decarboxylase: aldB (SCI_0646).
  L-Valine <=> 3-Methyl-2-oxobutanoic acid. L-Valine + Pyruvate <=> 3-Methyl-2-oxobutanoic acid + L-Alanine (R01215, EC 2.6.1.66). Catalysed by alanine-synthesizing transaminase: aspC (SCI_1576).
  2-Oxoglutarate <=> Succinyl-CoA. 2-Oxoglutarate + CoA + NAD+ <=> Succinyl-CoA + CO2 + NADH + H+ (R08549, EC 1.2.1.105). Catalysed by dihydrolipoyl dehydrogenase: acoL.
  L-Glutamate <=> N-Acetyl-L-glutamate. Acetyl-CoA + L-Glutamate <=> CoA + N-Acetyl-L-glutamate (R00259, EC 2.3.1.1). Catalysed by N-acetylglutamate synthase: SCI_0154.
  Links L-2,4-Diaminobutanoate and 1,3-Diaminopropane. L-2,4-Diaminobutanoate <=> 1,3-Diaminopropane + CO2 (R07650, EC 4.1.1.86). Catalysed by L-2,4-diaminobutyrate decarboxylase: gadA (SCI_1172).
  3-Phospho-D-glycerate <=> 3-Phospho-D-glyceroyl phosphate. ATP + 3-Phospho-D-glycerate <=> ADP + 3-Phospho-D-glyceroyl phosphate (R01512, EC 2.7.2.3). Catalysed by phosphoglycerate kinase: pgk (SCI_1737).
  L-Serine <=> Pyruvate. L-Serine <=> Pyruvate + Ammonia (R00220, EC 4.3.1.17). Catalysed by L-serine dehydratase: sdaB (SCI_1915), sdaA (SCI_1916).
  L-Serine <=> O-Phospho-L-serine. O-Phospho-L-serine + H2O <=> L-Serine + Orthophosphate (R00582, EC 3.1.3.3). Catalysed by phosphoserine phosphatase: serB (SCI_1096).
  L-Cystathionine <=> L-Homocysteine. L-Cystathionine + H2O <=> L-Homocysteine + Ammonia + Pyruvate (R01286, EC 4.4.1.13). Catalysed by cysteine-S-conjugate beta-lyase: lcd (SCI_0514).
  D-Glycerate <=> 2-Phospho-D-glycerate. D-Glycerate + ATP <=> 2-Phospho-D-glycerate + ADP (R08572, EC 2.7.1.165). Catalysed by glycerate 2-kinase: SCI_1095.
  2-Phospho-D-glycerate <=> Phosphoenolpyruvate. 2-Phospho-D-glycerate <=> Phosphoenolpyruvate + H2O (R00658, EC 4.2.1.11). Catalysed by enolase 1/2/3: eno (SCI_0984).
  2-Phospho-D-glycerate <=> 3-Phospho-D-glycerate (R01518, EC 5.4.2.11). Catalysed by 2,3-bisphosphoglycerate-dependent phosphoglycerate mutase: SCI_0706, gpmA (SCI_1447).
  Ammonia <=> Carbamoyl phosphate. ATP + Ammonia + HCO3- <=> ADP + Carbamoyl phosphate + H2O (R00150, EC 2.7.2.2). Catalysed by carbamate kinase: arcC (SCI_0596).
  Ammonia <=> L-Glutamine. L-Glutamine + H2O <=> L-Glutamate + Ammonia (R00256, EC 6.3.5.5). Catalysed by carbamoyl-phosphate synthase large subunit: carB; carbamoyl-phosphate synthase small subunit: carA.
  ATP + Glycerol <=> ADP + sn-Glycerol 3-phosphate (R00847, EC 2.7.1.30). Catalysed by glycerol kinase: glpK (SCI_0170).
  Links Glycerol and Glycerone. Glycerol + NAD+ <=> Glycerone + NADH + H+ (R01034, EC 1.1.1.6). Catalysed by glycerol dehydrogenase: gldA (SCI_1359).
  Phosphatidate <=> CDP-diacylglycerol. CTP + Phosphatidate <=> Diphosphate + CDP-diacylglycerol (R01799, EC 2.7.7.41). Catalysed by phosphatidate cytidylyltransferase: cdsA (SCI_1710).
  Phosphatidate <=> 1-Acyl-sn-glycerol 3-phosphate. Phosphatidate + CoA <=> 1-Acyl-sn-glycerol 3-phosphate + Acyl-CoA (R02241, EC 2.3.1.51). Catalysed by 1-acyl-sn-glycerol-3-phosphate acyltransferase: SCI_1400.
  1,2-Diacyl-sn-glycerol <=> Phosphatidate. ATP + 1,2-Diacyl-sn-glycerol <=> ADP + Phosphatidate (R02240, EC 2.7.1.107). Catalysed by diacylglycerol kinase (ATP): SCI_0880.
  ADP <=> ATP. ATP + NDP <=> ADP + Nucleoside triphosphate (R00331, EC 2.7.4.6). Catalysed by nucleoside-diphosphate kinase: ndk (SCI_1027).
  sn-Glycerol 3-phosphate <=> Glycerone phosphate. sn-Glycerol 3-phosphate + NAD+ <=> Glycerone phosphate + NADH + H+ (R00842, EC 1.1.1.94). Catalysed by glycerol-3-phosphate dehydrogenase (NAD(P)+): gpsA (SCI_1750).
  sn-Glycerol 3-phosphate <=> Glycerone phosphate. sn-Glycerol 3-phosphate + NADP+ <=> Glycerone phosphate + NADPH + H+ (R00844, EC 1.1.1.94). Catalysed by glycerol-3-phosphate dehydrogenase (NAD(P)+): gpsA.
  sn-Glycerol 3-phosphate <=> 1-Acyl-sn-glycerol 3-phosphate. Acyl phosphate + sn-Glycerol 3-phosphate <=> 1-Acyl-sn-glycerol 3-phosphate + Orthophosphate (R12241, EC 2.3.1.275). Catalysed by acyl phosphate:glycerol-3-phosphate acyltransferase: SCI_0976.
  D-Ribulose 5-phosphate <=> D-Xylulose 5-phosphate (R01529, EC 5.1.3.1). Catalysed by ribulose-phosphate 3-epimerase: rpe (SCI_0209).
  D-Fructose 6-phosphate <=> D-Fructose 1,6-bisphosphate. ATP + D-Fructose 6-phosphate <=> ADP + D-Fructose 1,6-bisphosphate (R00756, EC 2.7.1.11). Catalysed by 6-phosphofructokinase 1: pfkA (SCI_0714).
  D-Fructose 1,6-bisphosphate <=> Glycerone phosphate + D-Glyceraldehyde 3-phosphate (R01068, EC 4.1.2.13). Catalysed by fructose-bisphosphate aldolase, class II: fba (SCI_0374).
  D-Glyceraldehyde 3-phosphate <=> Glycerone phosphate (R01015, EC 5.3.1.1). Catalysed by triosephosphate isomerase (TIM): tpiA (SCI_1346), SCI_1931.
  D-Glyceraldehyde 3-phosphate <=> 3-Phospho-D-glyceroyl phosphate. D-Glyceraldehyde 3-phosphate + Orthophosphate + NAD+ <=> 3-Phospho-D-glyceroyl phosphate + NADH + H+ (R01061, EC 1.2.1.12). Catalysed by glyceraldehyde 3-phosphate dehydrogenase (phosphorylating): gap (SCI_0219).
  D-Glyceraldehyde 3-phosphate + D-Fructose 6-phosphate <=> D-Erythrose 4-phosphate + D-Xylulose 5-phosphate. D-Fructose 6-phosphate + D-Glyceraldehyde 3-phosphate <=> D-Erythrose 4-phosphate + D-Xylulose 5-phosphate (R01067, EC 2.2.1.1). Catalysed by transketolase: tkt (SCI_1714).
  D-Glyceraldehyde 3-phosphate + Sedoheptulose 7-phosphate <=> D-Xylulose 5-phosphate + D-Ribose 5-phosphate. Sedoheptulose 7-phosphate + D-Glyceraldehyde 3-phosphate <=> D-Ribose 5-phosphate + D-Xylulose 5-phosphate (R01641, EC 2.2.1.1). Catalysed by transketolase: tkt.
  D-Ribose 5-phosphate <=> 5-Phospho-alpha-D-ribose 1-diphosphate. ATP + D-Ribose 5-phosphate <=> AMP + 5-Phospho-alpha-D-ribose 1-diphosphate (R01049, EC 2.7.6.1). Catalysed by ribose-phosphate pyrophosphokinase: prs1 (SCI_0041), SCI_0738.
  D-Ribose 5-phosphate <=> D-Ribulose 5-phosphate (R01056, EC 5.3.1.6). Catalysed by ribose 5-phosphate isomerase A: rpiA (SCI_1340).
  D-Glyceraldehyde 3-phosphate + Sedoheptulose 7-phosphate <=> D-Erythrose 4-phosphate + D-Fructose 6-phosphate. Sedoheptulose 7-phosphate + D-Glyceraldehyde 3-phosphate <=> D-Erythrose 4-phosphate + D-Fructose 6-phosphate (R08575, EC 2.2.1.2). Catalysed by transaldolase: fsa (SCI_1360), SCI_1621.
  D-Fructose 6-phosphate <=> D-Fructose 1,6-bisphosphate. D-Fructose 1,6-bisphosphate + H2O <=> D-Fructose 6-phosphate + Orthophosphate (R00762, EC 3.1.3.11). Catalysed by fructose-1,6-bisphosphatase III: SCI_1070.
  2-Oxoadipate <=> Glutaryl-CoA. 2-Oxoadipate + CoA + NAD+ <=> Glutaryl-CoA + CO2 + NADH + H+ (R01933, EC 1.2.1.-). Catalysed by dihydrolipoyl dehydrogenase: acoL.
  Glutaryl-CoA <=> Crotonoyl-CoA. Glutaryl-CoA + Electron-transferring flavoprotein <=> Crotonoyl-CoA + Reduced electron-transferring flavoprotein + CO2 (R02488, EC 1.3.8.6). Catalysed by glutaryl-CoA dehydrogenase: SCI_0958.
  L-Arginine <=> L-Citrulline. L-Arginine + H2O <=> L-Citrulline + Ammonia (R00552, EC 3.5.3.6). Catalysed by arginine deiminase: arcA (SCI_0594).
  Prephenate <=> 3-(4-Hydroxyphenyl)pyruvate. Prephenate + NAD+ <=> 3-(4-Hydroxyphenyl)pyruvate + CO2 + NADH + H+ (R01728, EC 1.3.1.12). Catalysed by prephenate dehydrogenase: SCI_1328.
  D-Glucose 1-phosphate <=> alpha-D-Glucose 6-phosphate (R00959, EC 5.4.2.2). Catalysed by phosphoglucomutase: SCI_0682, pgm (SCI_0746).
  alpha-D-Glucose 6-phosphate <=> beta-D-Glucose 6-phosphate (R02739, EC 5.3.1.9). Catalysed by glucose-6-phosphate isomerase: pgi (SCI_0169).
  beta-D-Glucose 6-phosphate <=> D-Glucono-1,5-lactone 6-phosphate. beta-D-Glucose 6-phosphate + NADP+ <=> D-Glucono-1,5-lactone 6-phosphate + NADPH + H+ (R02736, EC 1.1.1.363, 1.1.1.49). Catalysed by glucose-6-phosphate 1-dehydrogenase: zwf (SCI_1123).
  D-Glucono-1,5-lactone 6-phosphate <=> 6-Phospho-D-gluconate. D-Glucono-1,5-lactone 6-phosphate + H2O <=> 6-Phospho-D-gluconate (R02035, EC 3.1.1.31). Catalysed by 6-phosphogluconolactonase: SCI_0640.
  6-Phospho-D-gluconate <=> D-Ribulose 5-phosphate. 6-Phospho-D-gluconate + NADP+ <=> D-Ribulose 5-phosphate + CO2 + NADPH + H+ (R01528, EC 1.1.1.44). Catalysed by 6-phosphogluconate dehydrogenase: gnd (SCI_1517).
  6-Phospho-D-gluconate <=> D-Ribulose 5-phosphate. 6-Phospho-D-gluconate + NAD+ <=> D-Ribulose 5-phosphate + CO2 + NADH + H+ (R10221, EC 1.1.1.343). Catalysed by 6-phosphogluconate dehydrogenase: gnd.
  beta-D-Glucose 6-phosphate <=> D-Glucono-1,5-lactone 6-phosphate. beta-D-Glucose 6-phosphate + NAD+ <=> D-Glucono-1,5-lactone 6-phosphate + NADH + H+ (R10907, EC 1.1.1.363). Catalysed by glucose-6-phosphate 1-dehydrogenase: zwf.
  alpha-D-Glucose 6-phosphate <=> beta-D-Fructose 6-phosphate (R02740, EC 5.3.1.9). Catalysed by glucose-6-phosphate isomerase: pgi.
  alpha-D-Glucose 6-phosphate <=> D-Fructose 6-phosphate (R13199, EC 5.3.1.9). Catalysed by glucose-6-phosphate isomerase: pgi.
  D-Glucose 1-phosphate <=> D-Glucose 6-phosphate (R08639, EC 5.4.2.2). Catalysed by phosphoglucomutase: SCI_0682, pgm.
  D-Glucose 6-phosphate <=> D-Glucose. ATP + D-Glucose <=> ADP + D-Glucose 6-phosphate (R00299, EC 2.7.1.2). Catalysed by glucokinase: glcK (SCI_1017).
  D-Glucose 6-phosphate <=> D-Fructose 6-phosphate (R00771, EC 5.3.1.9). Catalysed by glucose-6-phosphate isomerase: pgi.
  1D-myo-Inositol 3-phosphate <=> myo-Inositol. 1D-myo-Inositol 3-phosphate + H2O <=> myo-Inositol + Orthophosphate (R01187, EC 3.1.3.25). Catalysed by myo-inositol-1(or 4)-monophosphatase: suhB (SCI_0725).
  Starch <=> D-Glucose 1-phosphate. Starch + Orthophosphate <=> Amylose + D-Glucose 1-phosphate (R02111, EC 2.4.1.1). Catalysed by glycogen phosphorylase: glgP (SCI_0661), SCI_1857; 4-alpha-glucanotransferase: malQ (SCI_1858); pullulanase: pulA (SCI_0881), pulA1 (SCI_1864).
  Starch <=> Maltose + Dextrin. Starch <=> Dextrin + Maltose (R02112, EC 3.2.1.1). Catalysed by alpha-amylase: amy (SCI_1010).
  Maltodextrin <=> Maltose. Maltodextrin + H2O <=> Maltose (R11262, EC 3.2.1.1). Catalysed by alpha-amylase: amy.
  Aminofructose 6-phosphate <=> Iminoerythrose 4-phosphate. Aminofructose 6-phosphate + D-Ribose 5-phosphate <=> Iminoerythrose 4-phosphate + Sedoheptulose 7-phosphate (R06590, EC 2.2.1.1). Catalysed by transketolase: tkt.
  AMP <=> ADP. ATP + AMP <=> 2 ADP (R00127, EC 2.7.4.3). Catalysed by adenylate kinase: adk (SCI_1785).
  IMP <=> 1-(5'-Phosphoribosyl)-5-formamido-4-imidazolecarboxamide. IMP + H2O <=> 1-(5'-Phosphoribosyl)-5-formamido-4-imidazolecarboxamide (R01127, EC 3.5.4.10). Catalysed by phosphoribosylaminoimidazolecarboxamide formyltransferase / IMP cyclohydrolase: purH (SCI_0053).
  IMP <=> Xanthosine 5'-phosphate. IMP + NAD+ + H2O <=> Xanthosine 5'-phosphate + NADH + H+ (R01130, EC 1.1.1.205). Catalysed by IMP dehydrogenase: guaB (SCI_1928).
  Xanthosine 5'-phosphate <=> Xanthine. Xanthosine 5'-phosphate + Diphosphate <=> Xanthine + 5-Phospho-alpha-D-ribose 1-diphosphate (R02142, EC 2.4.2.8). Catalysed by hypoxanthine phosphoribosyltransferase: hpt (SCI_0013).
  Xanthosine <=> Xanthine. Xanthosine + Orthophosphate <=> Xanthine + alpha-D-Ribose 1-phosphate (R02297, EC 2.4.2.1). Catalysed by purine-nucleoside phosphorylase: punA (SCI_1339); purine-nucleoside phosphorylase: deoD (SCI_1338).
  L-Asparagine <=> L-Aspartate. L-Asparagine + H2O <=> L-Aspartate + Ammonia (R00485, EC 3.5.1.1). Catalysed by L-asparaginase: ansB (SCI_1579).
  (S)-Lactate <=> Pyruvate. (S)-Lactate + NAD+ <=> Pyruvate + NADH + H+ (R00703, EC 1.1.1.27). Catalysed by L-lactate dehydrogenase: ldh (SCI_0962).
  Ethanol <=> Acetaldehyde. Ethanol + NAD+ <=> Acetaldehyde + NADH + H+ (R00754, EC 1.1.1.1). Catalysed by acetaldehyde dehydrogenase / alcohol dehydrogenase: adhE (SCI_0109); alcohol dehydrogenase, propanol-preferring: adhP (SCI_0333).
  5-Phosphoribosylamine <=> 5-Phospho-alpha-D-ribose 1-diphosphate. 5-Phosphoribosylamine + Diphosphate + L-Glutamate <=> L-Glutamine + 5-Phospho-alpha-D-ribose 1-diphosphate + H2O (R01072, EC 2.4.2.14). Catalysed by amidophosphoribosyltransferase: purF (SCI_0049).
  alpha-D-Glucose <=> beta-D-Glucose (R01602, EC 5.1.3.3). Catalysed by aldose 1-epimerase: galM (SCI_0077).
  beta-D-Glucose <=> beta-D-Glucose 6-phosphate. ATP + beta-D-Glucose <=> ADP + beta-D-Glucose 6-phosphate (R01600, EC 2.7.1.2). Catalysed by glucokinase: glcK.
  Apo-[acyl-carrier protein] <=> Acyl-carrier protein. CoA + Apo-[acyl-carrier protein] <=> Adenosine 3',5'-bisphosphate + Acyl-carrier protein (R01625, EC 2.7.8.7). Catalysed by holo-[acyl-carrier protein] synthase: acpS (SCI_1582).
  alpha-D-Glucose <=> alpha-D-Glucose 6-phosphate. ATP + alpha-D-Glucose <=> ADP + alpha-D-Glucose 6-phosphate (R01786, EC 2.7.1.2). Catalysed by glucokinase: glcK.
  (S)-3-Hydroxybutanoyl-CoA <=> Crotonoyl-CoA. (S)-3-Hydroxybutanoyl-CoA <=> Crotonoyl-CoA + H2O (R03026, EC 4.2.1.150). Catalysed by short-chain-enoyl-CoA hydratase: crt (SCI_0955).
  5-Phosphoribosylamine <=> 5'-Phosphoribosylglycinamide. ATP + 5-Phosphoribosylamine + Glycine <=> ADP + Orthophosphate + 5'-Phosphoribosylglycinamide (R04144, EC 6.3.4.13). Catalysed by phosphoribosylamine---glycine ligase: purD (SCI_0055).
  5'-Phosphoribosylglycinamide <=> 5'-Phosphoribosyl-N-formylglycinamide. 10-Formyltetrahydrofolate + 5'-Phosphoribosylglycinamide <=> Tetrahydrofolate + 5'-Phosphoribosyl-N-formylglycinamide (R04325, EC 2.1.2.2). Catalysed by phosphoribosylglycinamide formyltransferase 1: purN (SCI_0051).
  5'-Phosphoribosyl-N-formylglycinamide <=> 2-(Formamido)-N1-(5'-phosphoribosyl)acetamidine. ATP + 5'-Phosphoribosyl-N-formylglycinamide + L-Glutamine + H2O <=> ADP + Orthophosphate + 2-(Formamido)-N1-(5'-phosphoribosyl)acetamidine + L-Glutamate (R04463, EC 6.3.5.3). Catalysed by phosphoribosylformylglycinamidine synthase: purL (SCI_0047).
  2-(Formamido)-N1-(5'-phosphoribosyl)acetamidine <=> Aminoimidazole ribotide. ATP + 2-(Formamido)-N1-(5'-phosphoribosyl)acetamidine <=> ADP + Orthophosphate + Aminoimidazole ribotide (R04208, EC 6.3.3.1). Catalysed by phosphoribosylformylglycinamidine cyclo-ligase: purM (SCI_0050).
  Aminoimidazole ribotide <=> 5-Carboxyamino-1-(5-phospho-D-ribosyl)imidazole. ATP + Aminoimidazole ribotide + HCO3- <=> ADP + Orthophosphate + 5-Carboxyamino-1-(5-phospho-D-ribosyl)imidazole (R07404, EC 6.3.4.18). Catalysed by 5-(carboxyamino)imidazole ribonucleotide synthase: purK (SCI_0057).
  5-Carboxyamino-1-(5-phospho-D-ribosyl)imidazole <=> 1-(5-Phospho-D-ribosyl)-5-amino-4-imidazolecarboxylate (R07405, EC 5.4.99.18). Catalysed by 5-(carboxyamino)imidazole ribonucleotide mutase: purE (SCI_0056).
  1-(5-Phospho-D-ribosyl)-5-amino-4-imidazolecarboxylate <=> 1-(5'-Phosphoribosyl)-5-amino-4-(N-succinocarboxamide)-imidazole. ATP + 1-(5-Phospho-D-ribosyl)-5-amino-4-imidazolecarboxylate + L-Aspartate <=> ADP + Orthophosphate + 1-(5'-Phosphoribosyl)-5-amino-4-(N-succinocarboxamide)-imidazole (R04591, EC 6.3.2.6). Catalysed by phosphoribosylaminoimidazole-succinocarboxamide synthase: purC (SCI_0046).
  1-(5'-Phosphoribosyl)-5-amino-4-(N-succinocarboxamide)-imidazole <=> 1-(5'-Phosphoribosyl)-5-amino-4-imidazolecarboxamide. 1-(5'-Phosphoribosyl)-5-amino-4-(N-succinocarboxamide)-imidazole <=> Fumarate + 1-(5'-Phosphoribosyl)-5-amino-4-imidazolecarboxamide (R04559, EC 4.3.2.2). Catalysed by adenylosuccinate lyase: purB (SCI_0062).
  1-(5'-Phosphoribosyl)-5-amino-4-imidazolecarboxamide <=> 1-(5'-Phosphoribosyl)-5-formamido-4-imidazolecarboxamide. 10-Formyltetrahydrofolate + 1-(5'-Phosphoribosyl)-5-amino-4-imidazolecarboxamide <=> Tetrahydrofolate + 1-(5'-Phosphoribosyl)-5-formamido-4-imidazolecarboxamide (R04560, EC 2.1.2.3). Catalysed by phosphoribosylaminoimidazolecarboxamide formyltransferase / IMP cyclohydrolase: purH.
  N6-Acetyl-LL-2,6-diaminoheptanedioate <=> N-Acetyl-L-2-amino-6-oxopimelate. N6-Acetyl-LL-2,6-diaminoheptanedioate + 2-Oxoglutarate <=> N-Acetyl-L-2-amino-6-oxopimelate + L-Glutamate (R04467, EC 2.6.1.-). Catalysed by aminotransferase: araT (SCI_0042).
  UDP-glucose <=> D-Glucose 1-phosphate. UTP + D-Glucose 1-phosphate <=> Diphosphate + UDP-glucose (R00289, EC 2.7.7.9). Catalysed by UTP--glucose-1-phosphate uridylyltransferase: galU (SCI_1751).
  D-Fructose <=> D-Fructose 6-phosphate. ATP + D-Fructose <=> ADP + D-Fructose 6-phosphate (R00760, EC 2.7.1.4). Catalysed by fructokinase: scrK (SCI_1597).
  Sucrose <=> D-Fructose. Sucrose + H2O <=> D-Fructose + D-Glucose (R00801, EC 3.2.1.26). Catalysed by beta-fructofuranosidase: scrB (SCI_1599).
  Enzyme N6-(dihydrolipoyl)lysine + NAD+ <=> Enzyme N6-(lipoyl)lysine + NADH + H+ (R07618, EC 1.8.1.4). Catalysed by dihydrolipoyl dehydrogenase: acoL.
  Sinigrin-6-phosphate + H2O <=> Allyl isothiocyanate + Sulfate + D-Glucose 6-phosphate (R13792, EC 3.2.1.86). Catalysed by 6-phospho-beta-glucosidase: SCI_0275, celA (SCI_0605), SCI_1589.

## Other genes on the map
  ppdK (SCI_1073): pyruvate phosphate, orthophosphate dikinase [K01006; EC 2.7.9.1]
  plsX (SCI_0044): putative glycerol-3-phosphate acyltransferase PlsX [K03621; EC 2.3.1.274]

## Modules complete in this genome
  Cysteine biosynthesis, serine => cysteine (M00021)
  C10-C20 isoprenoid biosynthesis, bacteria (M00364)
  Threonine biosynthesis, aspartate => homoserine => threonine (M00018)
  dTDP-L-Rha biosynthesis, Glc-1P => dTDP-L-Rha (M00793)
